ROS detoxification in Salmonella enterica subsp enterica serovar Agona str 23 F 01
Subsystem of AGORA2 Salmonella enterica subsp enterica serovar Agona str 23 F 01, a genome-scale metabolic model of Salmonella enterica subsp enterica serovar Agona str 23 F 01, version 2.01. It holds 3 reactions and 9 genes.

1. Superoxide Dismutase (SPODM), EC 1.15.1.1
   2 H+ + 2 superoxide => Hydrogen peroxide + O2  (cytosol)
   Genes: SA23_RS12810 or (WP_000007294.1 or SA23_RS09635) or SA23_RS09675 or WP_000122632.1

2. hydrogen peroxide reductase (thioredoxin) (THIORDXi), EC 1.11.1.7
   Hydrogen peroxide + Reduced thioredoxin => 2 H2O + Oxidized thioredoxin  (cytosol)
   Genes: SA23_RS23315

3. Hydrogen-Peroxide:Hydrogen-Peroxide Oxidoreductase Ec:1.11.1.6 (r0010)
   2 Hydrogen peroxide => 2 H2O + O2  (cytosol)
   Genes: (SA23_RS18585 or WP_000019105.1 or SA23_RS13065) or (SA23_RS18585 or SA23_RS13065 or WP_000019105.1)

Genes: SA23_RS12810, WP_000007294.1, SA23_RS09635, SA23_RS09675, WP_000122632.1, SA23_RS23315, SA23_RS18585, WP_000019105.1, SA23_RS13065